Pentose Phosphate Pathway in an organism or community that the file does not name
Subsystem of 134 (SBRG/bigg_models), a genome-scale metabolic model of an organism or community that the file does not name. It holds 12 reactions and 12 genes.

1. Glucose 6-phosphate dehydrogenase (G6PDH2r), EC 1.1.1.363, 1.1.1.49
   Nicotinamide adenine dinucleotide phosphate + D-Glucose 6-phosphate <-> Nicotinamide adenine dinucleotide phosphate - reduced + H+ + 6-phospho-D-glucono-1,5-lactone  (cytosol)
   Genes: EcHS_A1944

2. 6-phosphogluconolactonase (PGL), EC 3.1.1.31
   H2O + 6-phospho-D-glucono-1,5-lactone -> 6-Phospho-D-gluconate + H+  (cytosol)
   Genes: EcHS_A0821

3. 6-phosphogluconate dehydratase (EDD), EC 4.2.1.12
   6-Phospho-D-gluconate -> H2O + 2-Dehydro-3-deoxy-D-gluconate 6-phosphate  (cytosol)
   Genes: EcHS_A1943

4. 2-dehydro-3-deoxy-phosphogluconate aldolase (EDA), EC 4.1.2.14, 4.1.2.55
   2-Dehydro-3-deoxy-D-gluconate 6-phosphate -> Pyruvate + Glyceraldehyde 3-phosphate  (cytosol)
   Genes: EcHS_A1942

5. Transaldolase (TALA), EC 2.2.1.2
   Sedoheptulose 7-phosphate + Glyceraldehyde 3-phosphate <-> D-Erythrose 4-phosphate + D-Fructose 6-phosphate  (cytosol)
   Genes: EcHS_A2593 or EcHS_A0009

6. Sedoheptulose 1,7-bisphosphate D-glyceraldehyde-3-phosphate-lyase (FBA3), EC 4.1.2, 4.1.2.13
   Sedoheptulose 1,7-bisphosphate <-> D-Erythrose 4-phosphate + Dihydroxyacetone phosphate  (cytosol)
   Genes: EcHS_A3083

7. Transketolase (TKT2), EC 2.2.1.1
   D-Xylulose 5-phosphate + D-Erythrose 4-phosphate <-> Glyceraldehyde 3-phosphate + D-Fructose 6-phosphate  (cytosol)
   Genes: EcHS_A2594 or EcHS_A2594

8. Transketolase (TKT1), EC 2.2.1.1
   alpha-D-Ribose 5-phosphate + D-Xylulose 5-phosphate <-> Sedoheptulose 7-phosphate + Glyceraldehyde 3-phosphate  (cytosol)
   Genes: EcHS_A2594 or EcHS_A2594

9. Phosphofructokinase (s7p) (PFK_3), EC 2.7.1, 2.7.1.11
   Sedoheptulose 7-phosphate + ATP -> ADP + Sedoheptulose 1,7-bisphosphate + H+  (cytosol)
   Genes: EcHS_A4146

10. Phosphogluconate dehydrogenase (GND), EC 1.1.1.351, 1.1.1.44
   Nicotinamide adenine dinucleotide phosphate + 6-Phospho-D-gluconate -> Nicotinamide adenine dinucleotide phosphate - reduced + D-Ribulose 5-phosphate + CO2  (cytosol)
   Genes: EcHS_A2183

11. Ribulose 5-phosphate 3-epimerase (RPE), EC 5.1.3.1
   D-Ribulose 5-phosphate <-> D-Xylulose 5-phosphate  (cytosol)
   Genes: EcHS_A3582

12. Ribose-5-phosphate isomerase (RPI), EC 5.3.1.6
   alpha-D-Ribose 5-phosphate <-> D-Ribulose 5-phosphate  (cytosol)
   Genes: EcHS_A3072